One subsystem of Eubacterium saphenum ATCC 49989 (cgj-tang/MAMBO_MCMC_run), a genome-scale metabolic model of Eubacterium saphenum ATCC 49989: 8 reactions and 97 genes.
The model file names no subsystems; reactions are grouped by the subsystem or pathway that their identifiers have in BiGG, VMH, KEGG or MetaCyc, so a group may be only a fragment of its pathway.

reaction | equation | compartment | EC | gene rule | PMID
DM atp(c) | ATP + H2O => ADP + H+ + phosphate | cytosol | - | g.2572.peg.548 | -
DNA replication | => DNA replication | cytosol | - | Unknown and g.2572.peg.68 and g.2572.peg.716 and Unknown and Unknown and g.2572.peg.839 and Unknown and g.2572.peg.159 and g.2572.peg.85 and Unknown and Unknown and g.2572.peg.271 and g.2572.peg.906 and g.2572.peg.141 and Unknown and g.2572.peg.808 and g.2572.peg.96 and g.2572.peg.434 and g.2572.peg.641 and g.2572.peg.265 and (g.2572.peg.843 or g.2572.peg.319) and Unknown and g.2572.peg.403 | -
Protein biosynthesis | => Protein biosynthesis | cytosol | - | g.2572.peg.168 and g.2572.peg.812 and g.2572.peg.310 and Unknown and g.2572.peg.825 and g.2572.peg.657 and g.2572.peg.667 and g.2572.peg.463 and g.2572.peg.254 and g.2572.peg.247 and g.2572.peg.299 and g.2572.peg.534 and Unknown and g.2572.peg.630 and g.2572.peg.805 and g.2572.peg.533 and Unknown and g.2572.peg.221 and g.2572.peg.559 and g.2572.peg.62 and g.2572.peg.424 and g.2572.peg.721 and g.2572.peg.355 and g.2572.peg.297 and g.2572.peg.873 and Unknown and g.2572.peg.400 and g.2572.peg.243 and g.2572.peg.373 and g.2572.peg.358 and g.2572.peg.379 and g.2572.peg.113 and g.2572.peg.564 and g.2572.peg.496 and g.2572.peg.166 and g.2572.peg.384 and g.2572.peg.685 and g.2572.peg.760 and g.2572.peg.462 and g.2572.peg.42 and g.2572.peg.345 and g.2572.peg.739 and g.2572.peg.924 and g.2572.peg.671 and g.2572.peg.570 and g.2572.peg.498 and g.2572.peg.566 and g.2572.peg.636 and g.2572.peg.121 and Unknown and g.2572.peg.192 and g.2572.peg.772 and g.2572.peg.726 and g.2572.peg.422 and g.2572.peg.675 and Unknown and g.2572.peg.359 and g.2572.peg.135 and g.2572.peg.816 and g.2572.peg.264 and g.2572.peg.15 and g.2572.peg.302 and g.2572.peg.110 and g.2572.peg.109 and g.2572.peg.930 and g.2572.peg.587 and g.2572.peg.94 and g.2572.peg.284 and g.2572.peg.857 and g.2572.peg.828 and g.2572.peg.522 and g.2572.peg.511 and g.2572.peg.307 and g.2572.peg.227 and g.2572.peg.44 and g.2572.peg.118 and g.2572.peg.236 | -
RNA transcription | => RNA transcription | cytosol | - | g.2572.peg.25 and g.2572.peg.473 and Unknown and g.2572.peg.895 and Unknown and g.2572.peg.694 and g.2572.peg.899 and g.2572.peg.713 and Unknown and g.2572.peg.206 and Unknown and g.2572.peg.352 and Unknown | -
Boundary reactions, cytosol, both ways: 4,5-dihydroxy-2,3-pentanedione; Peptidoglycan polymer (n-1 subunits).
Boundary reactions, cytosol, leaves the system: L-homocysteine.
Boundary reactions, extracellular, leaves the system: Lead.

Subsystem: Exchange/demand reaction